One carbon pool by folate - Klebsiella ornithinolytica B6
KEGG pathway ror00670
Organism: Klebsiella ornithinolytica B6 (Prokaryotes > Bacteria > Enterobacteria > Klebsiella)
Projected from a reference pathway through KEGG orthologs, so not all of it need apply to this organism.
Class: Metabolism > Metabolism of cofactors and vitamins

Methionine degradation (module M00035, complete in this genome):
(1) L-Methionine => S-Adenosyl-L-methionine. Orthophosphate + Diphosphate + S-Adenosyl-L-methionine <=> ATP + L-Methionine + H2O (R00177, EC 2.5.1.6). Catalysed by S-adenosylmethionine synthetase: RORB6_03590, RORB6_22620.
(2) S-Adenosyl-L-methionine => S-Adenosyl-L-homocysteine. S-Adenosyl-L-methionine + DNA cytosine <=> S-Adenosyl-L-homocysteine + 5-Methylcytosine in DNA (R04858, EC 2.1.1.37). Catalysed by DNA (cytosine-5)-methyltransferase 1: RORB6_02600.
(3) S-Adenosyl-L-homocysteine => L-Homocysteine. S-Adenosyl-L-homocysteine + H2O <=> Adenosine + L-Homocysteine (R00192, EC 3.13.2.1). Catalysed by adenosylhomocysteinase: RORB6_02275.
(4) L-Serine + L-Homocysteine => L-Cystathionine. L-Serine + L-Homocysteine <=> L-Cystathionine + H2O (R01290, EC 4.2.1.22). Catalysed by cystathionine beta-synthase: RORB6_22305.

Betaine biosynthesis, choline => betaine (module M00555, complete in this genome):
(1) Choline => Betaine aldehyde. Choline + Acceptor <=> Betaine aldehyde + Reduced acceptor (R01025, EC 1.1.99.1). Catalysed by choline dehydrogenase: RORB6_12150.
(2) Betaine aldehyde => Betaine. Betaine aldehyde + NAD+ + H2O <=> Betaine + NADH + 2 H+ (R02565, EC 1.2.1.8). Catalysed by betaine-aldehyde dehydrogenase: RORB6_12145. Alternatively: Betaine aldehyde + NADP+ + H2O <=> Betaine + NADPH + 2 H+ (R02566, EC 1.2.1.8). Catalysed by betaine-aldehyde dehydrogenase: RORB6_12145.

C1-unit interconversion, prokaryotes (module M00140, partly present):
(1) Tetrahydrofolate <=> 5,10-Methylenetetrahydrofolate. 5,10-Methylenetetrahydrofolate + Glycine + H2O <=> Tetrahydrofolate + L-Serine (R00945, EC 2.1.2.1). Catalysed by glycine hydroxymethyltransferase: glyA (RORB6_00180).
(2) 5,10-Methylenetetrahydrofolate <=> 5,10-Methenyltetrahydrofolate. 5,10-Methylenetetrahydrofolate + NADP+ <=> 5,10-Methenyltetrahydrofolate + NADPH (R01220, EC 1.5.1.5). Catalysed by methylenetetrahydrofolate dehydrogenase (NADP+) / methenyltetrahydrofolate cyclohydrolase: RORB6_12780.
(3) 5,10-Methenyltetrahydrofolate <=> 10-Formyltetrahydrofolate. 5,10-Methenyltetrahydrofolate + H2O <=> 10-Formyltetrahydrofolate + H+ (R01655, EC 3.5.4.9). Catalysed by methylenetetrahydrofolate dehydrogenase (NADP+) / methenyltetrahydrofolate cyclohydrolase: RORB6_12780.
(4) 10-Formyltetrahydrofolate <=> Tetrahydrofolate. Reaction R00943. No gene is listed for this step.

Further reactions:
  L-Cystathionine => L-Cysteine. L-Cystathionine + H2O <=> L-Cysteine + Ammonia + 2-Oxobutanoate (R01001, EC 4.4.1.1). Catalysed by cystathionine gamma-lyase: RORB6_16910, RORB6_22300.
  5-Methyltetrahydrofolate <=> Tetrahydrofolate. 5-Methyltetrahydrofolate + L-Homocysteine <=> Tetrahydrofolate + L-Methionine (R00946, EC 2.1.1.13). Catalysed by 5-methyltetrahydrofolate--homocysteine methyltransferase: metH (RORB6_17455).
  Tetrahydrofolate <=> 5,10-Methylenetetrahydrofolate. [Protein]-S8-aminomethyldihydrolipoyllysine + Tetrahydrofolate <=> Dihydrolipoylprotein + 5,10-Methylenetetrahydrofolate + Ammonia (R04125, EC 2.1.2.10). Catalysed by glycine cleavage system T protein (aminomethyltransferase): gcvT (RORB6_22810).
  5,10-Methylenetetrahydrofolate <=> Dihydrofolate. dUMP + 5,10-Methylenetetrahydrofolate <=> Dihydrofolate + dTMP (R02101, EC 2.1.1.45). Catalysed by thymidylate synthase: thyA (RORB6_23385).
  Dihydrofolate <=> Tetrahydrofolate. Tetrahydrofolate + NAD+ <=> Dihydrofolate + NADH + H+ (R00936, EC 1.5.1.3). Catalysed by dihydrofolate reductase: folA (RORB6_14990); dihydromonapterin reductase / dihydrofolate reductase: RORB6_05260.
  Dihydrofolate <=> Tetrahydrofolate. Tetrahydrofolate + NADP+ <=> Dihydrofolate + NADPH + H+ (R00939, EC 1.5.1.3). Catalysed by dihydrofolate reductase: folA; dihydromonapterin reductase / dihydrofolate reductase: RORB6_05260.
  5,10-Methylenetetrahydrofolate => 5-Methyltetrahydrofolate. 5-Methyltetrahydrofolate + NAD+ <=> 5,10-Methylenetetrahydrofolate + NADH + H+ (R07168, EC 1.5.1.54). Catalysed by methylenetetrahydrofolate reductase (NADH): metF (RORB6_18120).
  5,10-Methenyltetrahydrofolate => Folinic acid. Folinic acid <=> 5,10-Methenyltetrahydrofolate + H2O (R02300, EC 2.1.2.10). Catalysed by glycine cleavage system T protein (aminomethyltransferase): gcvT.
  Folinic acid => 5,10-Methenyltetrahydrofolate. ATP + Folinic acid + H+ <=> ADP + Orthophosphate + 5,10-Methenyltetrahydrofolate (R02301, EC 6.3.3.2). Catalysed by 5-formyltetrahydrofolate cyclo-ligase: RORB6_22780.
  5,10-Methenyltetrahydrofolate => Tetrahydrofolate. 5'-Phosphoribosylglycinamide + 5,10-Methenyltetrahydrofolate + H2O <=> 5'-Phosphoribosyl-N-formylglycinamide + Tetrahydrofolate (R04326, EC 2.1.2.2). Catalysed by phosphoribosylglycinamide formyltransferase 1: purN (RORB6_00435).
  10-Formyltetrahydrofolate => Tetrahydrofolate. 10-Formyltetrahydrofolate + H2O <=> Formate + Tetrahydrofolate (R00944, EC 3.5.1.10). Catalysed by formyltetrahydrofolate deformylase: purU (RORB6_03920).
  10-Formyltetrahydrofolate <=> Tetrahydrofolate. 10-Formyltetrahydrofolate + 5'-Phosphoribosylglycinamide <=> Tetrahydrofolate + 5'-Phosphoribosyl-N-formylglycinamide (R04325, EC 2.1.2.2). Catalysed by phosphoribosylglycinamide formyltransferase 1: purN.
  10-Formyltetrahydrofolate <=> Tetrahydrofolate. 10-Formyltetrahydrofolate + 1-(5'-Phosphoribosyl)-5-amino-4-imidazolecarboxamide <=> Tetrahydrofolate + 1-(5'-Phosphoribosyl)-5-formamido-4-imidazolecarboxamide (R04560, EC 2.1.2.3). Catalysed by phosphoribosylaminoimidazolecarboxamide formyltransferase / IMP cyclohydrolase: purH (RORB6_17500).
  L-Homocysteine => L-Methionine. S-Methyl-L-methionine + L-Homocysteine <=> 2 L-Methionine (R11063, EC 2.1.1.10). Catalysed by homocysteine S-methyltransferase: mmuM (RORB6_13735).
  Folate => Tetrahydrofolate. Tetrahydrofolate + 2 NAD+ <=> Folate + 2 NADH + 2 H+ (R00937, EC 1.5.1.3). Catalysed by dihydrofolate reductase: folA.
  Folate => Tetrahydrofolate. Tetrahydrofolate + 2 NADP+ <=> Folate + 2 NADPH + 2 H+ (R00940, EC 1.5.1.3). Catalysed by dihydrofolate reductase: folA.
  Folate <=> Dihydrofolate. Dihydrofolate + NAD+ <=> Folate + NADH + H+ (R02235, EC 1.5.1.3). Catalysed by dihydrofolate reductase: folA.
  Folate <=> Dihydrofolate. Dihydrofolate + NADP+ <=> Folate + NADPH + H+ (R02236, EC 1.5.1.3). Catalysed by dihydrofolate reductase: folA.

Other genes on the map:
  RORB6_22820: glycine dehydrogenase [K00281; EC 1.4.4.2]
  RORB6_14590: dihydrolipoamide dehydrogenase [K00382; EC 1.8.1.4]
  RORB6_22815: glycine cleavage system protein H [K02437]

Modules complete in this genome:
  Tetrahydrofolate biosynthesis, GTP => THF (M00126)
  Methionine degradation (M00035)
  Cysteine biosynthesis, homocysteine + serine => cysteine (M00338)
  Betaine biosynthesis, choline => betaine (M00555)
  Glycine cleavage system (M00621)
